Tyrosine, Tryptophan, and Phenylalanine Metabolism in an organism or community that the file does not name
Subsystem of LS483372 (sDiegoMart/coralme), a genome-scale metabolic model of an organism or community that the file does not name. It holds 19 reactions and 21 genes.
The model file names no subsystems; reactions are grouped by the subsystem or pathway that their identifiers have in BiGG, VMH, KEGG or MetaCyc, so a group may be only a fragment of its pathway.

1. 3-deoxy-D-arabino-heptulosonate 7-phosphate synthetase, EC 2.5.1.54
   H2O + Phosphoenolpyruvate + D-Erythrose 4-phosphate → Phosphate + 2-Dehydro-3-deoxy-D-arabino-heptonate 7-phosphate  (cytosol)
   Genes: G_PA14_25980 or G_PA14_41920 or G_PA14_27330

2. 3-dehydroquinate synthase, EC 4.2.3.4
   2-Dehydro-3-deoxy-D-arabino-heptonate 7-phosphate → Phosphate + 3-Dehydroquinate  (cytosol)
   Genes: G_PA14_66600

3. 3-dehydroquinate dehydratase, irreversible, EC 4.2.1.10
   3-Dehydroquinate → H2O + 3-Dehydroshikimate  (cytosol)
   Genes: G_PA14_03030 or G_PA14_64090

4. Shikimate dehydrogenase, EC 1.1.1.25, 1.1.1.282
   H+ + Nicotinamide adenine dinucleotide phosphate - reduced + 3-Dehydroshikimate ⇌ Nicotinamide adenine dinucleotide phosphate + Shikimate  (cytosol)
   Genes: G_PA14_00290 or G_PA14_03020

5. Shikimate kinase, EC 2.7.1.71
   ATP + Shikimate → ADP + H+ + Shikimate 5-phosphate  (cytosol)
   Genes: G_PA14_66610

6. 3-phosphoshikimate 1-carboxyvinyltransferase, EC 2.5.1.19
   Phosphoenolpyruvate + Shikimate 5-phosphate ⇌ Phosphate + 5-O-(1-Carboxyvinyl)-3-phosphoshikimate  (cytosol)
   Genes: G_PA14_23310

7. Chorismate synthase, EC 4.2.3.5
   5-O-(1-Carboxyvinyl)-3-phosphoshikimate → Phosphate + Chorismate  (cytosol)
   Genes: G_PA14_42760

8. Anthranilate synthase, EC 4.1.3.27
   L-Glutamine + Chorismate → L-Glutamate + H+ + Pyruvate + Anthranilate  (cytosol)
   Genes: G_PA14_07940 and G_PA14_08340

9. Anthranilate phosphoribosyltransferase, EC 2.4.2.18
   5-Phospho-alpha-D-ribose 1-diphosphate + Anthranilate → Diphosphate + N-(5-Phospho-D-ribosyl)anthranilate  (cytosol)
   Genes: G_PA14_08350

10. Phosphoribosylanthranilate isomerase (irreversible), EC 5.3.1.24
   N-(5-Phospho-D-ribosyl)anthranilate → 1-(2-Carboxyphenylamino)-1-deoxy-D-ribulose 5-phosphate  (cytosol)
   Genes: G_PA14_23850

11. Indole-3-glycerol-phosphate synthase, EC 4.1.1.48
   H+ + 1-(2-Carboxyphenylamino)-1-deoxy-D-ribulose 5-phosphate → H2O + CO2 + C'-(3-Indolyl)-glycerol 3-phosphate  (cytosol)
   Genes: G_PA14_08360

12. Tryptophan synthase (indoleglycerol phosphate), EC 4.2.1.20
   L-Serine + C'-(3-Indolyl)-glycerol 3-phosphate → H2O + Glyceraldehyde 3-phosphate + L-Tryptophan  (cytosol)
   Genes: G_PA14_00440 and G_PA14_00450

13. Tryptophan synthase (indoleglycerol phosphate), EC 4.1.2.8, 4.2.1.20
   C'-(3-Indolyl)-glycerol 3-phosphate → Glyceraldehyde 3-phosphate + Indole  (cytosol)
   Genes: G_PA14_00440 and G_PA14_00450

14. Tryptophan synthase (indole), EC 4.2.1.122, 4.2.1.20
   L-Serine + Indole → H2O + L-Tryptophan  (cytosol)
   Genes: G_PA14_00440 and G_PA14_00450

15. Phenylalanine transaminase, EC 2.6.1.1, 2.6.1.5, 2.6.1.57, 2.6.1.9
   2-Oxoglutarate + L-Phenylalanine ⇌ L-Glutamate + Phenylpyruvate  (cytosol)
   Genes: G_PA14_23500 or G_PA14_53010

16. Tyrosine transaminase, EC 2.6.1.1, 2.6.1.5, 2.6.1.57, 2.6.1.9
   2-Oxoglutarate + L-Tyrosine ⇌ L-Glutamate + 3-(4-Hydroxyphenyl)pyruvate  (cytosol)
   Genes: G_PA14_23500

17. Chorismate mutase, EC 5.4.99.5, 4.2.1.51
   Chorismate → Prephenate  (cytosol)
   Genes: G_PA14_23280

18. Prephenate dehydrogenase, EC 1.3.1.12, 2.5.1.19
   Nicotinamide adenine dinucleotide + Prephenate → Nicotinamide adenine dinucleotide - reduced + CO2 + 3-(4-Hydroxyphenyl)pyruvate  (cytosol)
   Genes: G_PA14_23310

19. Prephenate dehydratase, EC 4.2.1.51, 4.2.1.91, 5.4.99.5
   H+ + Prephenate → H2O + CO2 + Phenylpyruvate  (cytosol)
   Genes: G_PA14_23280

Genes: G_PA14_08350, G_PA14_07940, G_PA14_08340, G_PA14_23280, G_PA14_42760, G_PA14_25980, G_PA14_41920, G_PA14_27330, G_PA14_66600, G_PA14_03030, G_PA14_64090, G_PA14_08360, G_PA14_23500, G_PA14_53010, G_PA14_23310, G_PA14_23850, G_PA14_00290, G_PA14_03020, G_PA14_66610, G_PA14_00440, G_PA14_00450